A KEGG organism pathway
Organism: Streptococcus agalactiae CJB111 (Prokaryotes > Bacteria > Bacilli > Streptococcus)
Genes are placed on KEGG's reference pathway by orthology. The organism may not use every step.

## Genes
  mutS (ID870_10205): DNA mismatch repair protein MutS [K03555]
  ID870_01165: endonuclease MutS2 [K07456]
  mutL (ID870_10215): DNA mismatch repair endonuclease MutL [K03572]
  pcrA (ID870_03685): DNA helicase PcrA [K03657; EC 5.6.2.4]
  ID870_06790: exodeoxyribonuclease VII large subunit [K03601; EC 3.1.11.6]
  ID870_06785: exodeoxyribonuclease VII small subunit [K03602; EC 3.1.11.6]
  recJ (ID870_03325): single-stranded-DNA-specific exonuclease RecJ [K07462; EC 3.1.-.-]
  ID870_01195: single-stranded DNA-binding protein [K03111]
  ID870_08510: single-stranded DNA-binding protein [K03111]
  ID870_04725: DNA polymerase III subunit alpha [K02337; EC 2.7.7.7]
  ID870_00385: PolC-type DNA polymerase III [K03763; EC 2.7.7.7]
  dnaN (ID870_09695): DNA polymerase III subunit beta [K02338; EC 2.7.7.7]
  dnaX (ID870_05145): DNA polymerase III subunit gamma/tau [K02343; EC 2.7.7.7]
  ID870_05345: DNA polymerase III subunit delta [K02340; EC 2.7.7.7]
  ID870_01835: DNA polymerase III subunit delta' [K02341; EC 2.7.7.7]
  ID870_00915: 3'-5' exonuclease [K02342; EC 2.7.7.7]
  ID870_03185: 3'-5' exoribonuclease [K02342; EC 2.7.7.7]
  ligA (ID870_05035): NAD-dependent DNA ligase LigA [K01972; EC 6.5.1.2]

Name of this pathway: Mismatch repair - Streptococcus agalactiae CJB111
KEGG pathway sagj03430
Class: Genetic Information Processing > Replication and repair
